One subsystem of EMBL GEMs Cohnella laeviribosi DSM 21336, a genome-scale metabolic model of Cohnella laeviribosi DSM 21336: 17 reactions and 11 genes.
The model file names no subsystems; reactions are grouped by the subsystem or pathway that their identifiers have in BiGG, VMH, KEGG or MetaCyc, so a group may be only a fragment of its pathway.

1. Adenosylhomocysteinase, EC 3.3.1.1
   S-Adenosyl-L-homocysteine + H2O <=> Adenosine + L-Homocysteine  (cytosol)
   Genes: WP_019005199.1

2. Methionine synthase, EC 2.1.1.13
   5-Methyltetrahydrofolate + L-Homocysteine => H+ + L-Methionine + 5,6,7,8-Tetrahydrofolate  (cytosol)
   Genes: WP_019004603.1 or WP_019006157.1

3. Methionine adenosyltransferase, EC 2.5.1.6
   ATP + H2O + L-Methionine => S-Adenosyl-L-methionine + Phosphate + Diphosphate  (cytosol)
   Genes: WP_019005359.1

4. Methionine g lyase, EC 4.4.1.11
   H2O + L-Methionine => 2-Oxobutanoate + Ammonium + Methanethiol  (cytosol)
   Genes: WP_026298259.1

5. METS, EC 2.1.1.13
   5-Methyltetrahydrofolate + L-Homocysteine => L-Methionine + 5,6,7,8-Tetrahydrofolate  (cytosol)
   Genes: WP_019006157.1

6. S-adenosylhomocysteine nucleosidase, EC 3.2.2.9
   S-Adenosyl-L-homocysteine + H2O => Adenine + S-Ribosyl-L-homocysteine  (cytosol)
   Genes: WP_019007086.1

7. 1 2 dihydroxy 3 keto 5 methylthiopentene dioxygenase  2 keto 4 methylthiobutyrate
   O2 + 1 2 dihydroxy 3 keto 5 methylthiopentene => Formate + 2-keto-4-methylthiobutyrate  (cytosol)
   Genes: WP_019006156.1

8. Homoserine O trans acetylase, EC 2.3.1.31
   Acetyl-CoA + L-Homoserine <=> CoA + O Acetyl L homoserine  (cytosol)
   Genes: WP_019005684.1

9. O acetylhomoserine  thiol  lyase, EC 2.5.1.49
   Hydrogen sulfide + O Acetyl L homoserine => Acetate + H+ + L-Homocysteine  (cytosol)
   Genes: WP_019005027.1 or WP_019005684.1

10. Metb1, EC 2.5.1.48
   L-Cysteine + O Acetyl L homoserine => Acetate + L-Cystathionine + H+  (cytosol)
   Genes: WP_019005027.1

11. Cystathionine g lyase, EC 4.4.1.1
   L-Cystathionine + H2O => 2-Oxobutanoate + L-Cysteine + Ammonium  (cytosol)
   Genes: WP_019005027.1

12. O-succinylhomoserine lyase (L-cysteine), EC 2.5.1.48
   L-Cysteine + O-Succinyl-L-homoserine => L-Cystathionine + H+ + Succinate  (cytosol)
   Genes: WP_019005027.1 or WP_019005684.1

13. Cystathionine b-lyase, EC 4.4.1.8
   L-Cystathionine + H2O => L-Homocysteine + Ammonium + Pyruvate  (cytosol)
   Genes: WP_019005026.1 or WP_019005027.1

14. Homoserine O-succinyltransferase, EC 2.3.1.46
   L-Homoserine + Succinyl-CoA => CoA + O-Succinyl-L-homoserine  (cytosol)
   Genes: WP_019005028.1

15. O succinylhomoserine lyase  H2S, EC 2.5.1.-, 2.5.1.48
   Hydrogen sulfide + O-Succinyl-L-homoserine => L-Homocysteine + Succinate  (cytosol)
   Genes: WP_019005027.1

16. O-succinylhomoserine lyase (H2S), EC 2.5.1.48
   Hydrogen sulfide + O-Succinyl-L-homoserine => H+ + L-Homocysteine + Succinate  (cytosol)
   Genes: WP_019005027.1 or WP_019005684.1

17. O succinylhomoserine lyase  elimination   reversible, EC 4.2.99.9
   H2O + O-Succinyl-L-homoserine => 2-Oxobutanoate + H+ + Ammonium + Succinate  (cytosol)
   Genes: WP_019005027.1

Subsystem: Methionine Metabolism